A KEGG organism pathway
Organism: Mycobacterium sp. VKM Ac-1817D (Prokaryotes > Bacteria > Actinomycetota > Mycobacterium)
Genes are placed on KEGG's reference pathway by orthology. The organism may not use every step.

Reaction sequence 1:
Step 1: 5-Phospho-alpha-D-ribose 1-diphosphate + L-Glutamine => 5-Phosphoribosylamine. 5-Phosphoribosylamine + Diphosphate + L-Glutamate <=> L-Glutamine + 5-Phospho-alpha-D-ribose 1-diphosphate + H2O (R01072, EC 2.4.2.14). Catalysed by amidophosphoribosyltransferase: G155_05375.
Step 2: 5-Phosphoribosylamine => 5'-Phosphoribosylglycinamide. ATP + 5-Phosphoribosylamine + Glycine <=> ADP + Orthophosphate + 5'-Phosphoribosylglycinamide (R04144, EC 6.3.4.13). Catalysed by phosphoribosylamine---glycine ligase: G155_05190.
Step 3: 5'-Phosphoribosylglycinamide => 5'-Phosphoribosyl-N-formylglycinamide. 10-Formyltetrahydrofolate + 5'-Phosphoribosylglycinamide <=> Tetrahydrofolate + 5'-Phosphoribosyl-N-formylglycinamide (R04325, EC 2.1.2.2). Catalysed by phosphoribosylglycinamide formyltransferase 1: G155_24445. Alternatively: Formate + ATP + 5'-Phosphoribosylglycinamide <=> ADP + Orthophosphate + 5'-Phosphoribosyl-N-formylglycinamide (R06974, EC 6.3.1.21). Catalysed by phosphoribosylglycinamide formyltransferase 2: G155_03870.
Step 4: 5'-Phosphoribosyl-N-formylglycinamide => 2-(Formamido)-N1-(5'-phosphoribosyl)acetamidine. ATP + 5'-Phosphoribosyl-N-formylglycinamide + L-Glutamine + H2O <=> ADP + Orthophosphate + 2-(Formamido)-N1-(5'-phosphoribosyl)acetamidine + L-Glutamate (R04463, EC 6.3.5.3). Catalysed by phosphoribosylformylglycinamidine synthase subunit PurS: G155_05290; phosphoribosylformylglycinamidine synthase subunit PurQ / glutaminase: G155_05295; phosphoribosylformylglycinamidine synthase subunit PurL: G155_05335.
Step 5: 2-(Formamido)-N1-(5'-phosphoribosyl)acetamidine => Aminoimidazole ribotide. ATP + 2-(Formamido)-N1-(5'-phosphoribosyl)acetamidine <=> ADP + Orthophosphate + Aminoimidazole ribotide (R04208, EC 6.3.3.1). Catalysed by phosphoribosylformylglycinamidine cyclo-ligase: G155_05380.
Step 6: Aminoimidazole ribotide => 5-Carboxyamino-1-(5-phospho-D-ribosyl)imidazole. ATP + Aminoimidazole ribotide + HCO3- <=> ADP + Orthophosphate + 5-Carboxyamino-1-(5-phospho-D-ribosyl)imidazole (R07404, EC 6.3.4.18). Catalysed by 5-(carboxyamino)imidazole ribonucleotide synthase: G155_09275.
Step 7: 5-Carboxyamino-1-(5-phospho-D-ribosyl)imidazole <=> 1-(5-Phospho-D-ribosyl)-5-amino-4-imidazolecarboxylate (R07405, EC 5.4.99.18). Catalysed by 5-(carboxyamino)imidazole ribonucleotide mutase: G155_09280.
Step 8: 1-(5-Phospho-D-ribosyl)-5-amino-4-imidazolecarboxylate <=> 1-(5'-Phosphoribosyl)-5-amino-4-(N-succinocarboxamide)-imidazole. ATP + 1-(5-Phospho-D-ribosyl)-5-amino-4-imidazolecarboxylate + L-Aspartate <=> ADP + Orthophosphate + 1-(5'-Phosphoribosyl)-5-amino-4-(N-succinocarboxamide)-imidazole (R04591, EC 6.3.2.6). Catalysed by phosphoribosylaminoimidazole-succinocarboxamide synthase: G155_05245.
Step 9: 1-(5'-Phosphoribosyl)-5-amino-4-(N-succinocarboxamide)-imidazole <=> 1-(5'-Phosphoribosyl)-5-amino-4-imidazolecarboxamide. 1-(5'-Phosphoribosyl)-5-amino-4-(N-succinocarboxamide)-imidazole <=> Fumarate + 1-(5'-Phosphoribosyl)-5-amino-4-imidazolecarboxamide (R04559, EC 4.3.2.2). Catalysed by adenylosuccinate lyase: G155_05215.
Step 10: 1-(5'-Phosphoribosyl)-5-amino-4-imidazolecarboxamide => 1-(5'-Phosphoribosyl)-5-formamido-4-imidazolecarboxamide. 10-Formyltetrahydrofolate + 1-(5'-Phosphoribosyl)-5-amino-4-imidazolecarboxamide <=> Tetrahydrofolate + 1-(5'-Phosphoribosyl)-5-formamido-4-imidazolecarboxamide (R04560, EC 2.1.2.3). Catalysed by phosphoribosylaminoimidazolecarboxamide formyltransferase / IMP cyclohydrolase: purH (G155_24440).
Step 11: 1-(5'-Phosphoribosyl)-5-formamido-4-imidazolecarboxamide <=> IMP. IMP + H2O <=> 1-(5'-Phosphoribosyl)-5-formamido-4-imidazolecarboxamide (R01127, EC 3.5.4.10). Catalysed by phosphoribosylaminoimidazolecarboxamide formyltransferase / IMP cyclohydrolase: purH.

Reaction sequence 2 (genes listed for only part of it):
Step 1: AMP => IMP. Reaction R00181. No gene is listed for this step.
Step 2: IMP => Inosine. IMP + H2O <=> Inosine + Orthophosphate (R01126, EC 3.1.3.5). Catalysed by 5'-nucleotidase: G155_11810.
Step 3: From the substrate of step 1: AMP => Adenosine. AMP + H2O <=> Adenosine + Orthophosphate (R00183, EC 3.1.3.5). Catalysed by 5'-nucleotidase: G155_11810.
Step 4: Adenosine => Inosine. Adenosine + H2O <=> Inosine + Ammonia (R01560, EC 3.5.4.4). Catalysed by adenosine deaminase: G155_08810; purine-nucleoside/S-methyl-5'-thioadenosine phosphorylase / adenosine deaminase: G155_18015.
Step 5: Inosine <=> Hypoxanthine. Inosine + Orthophosphate <=> Hypoxanthine + alpha-D-Ribose 1-phosphate (R01863, EC 2.4.2.1). Catalysed by purine-nucleoside phosphorylase: G155_08870; purine-nucleoside/S-methyl-5'-thioadenosine phosphorylase / adenosine deaminase: G155_18015; purine/pyrimidine-nucleoside phosphorylase: G155_25230.
Step 6: Hypoxanthine => Xanthine. Hypoxanthine + NAD+ + H2O <=> Xanthine + NADH + H+ (R01768, EC 1.17.1.4). Catalysed by xanthine dehydrogenase YagR molybdenum-binding subunit: G155_03400, G155_18755; xanthine dehydrogenase YagS FAD-binding subunit: G155_03405, G155_18765; xanthine dehydrogenase YagT iron-sulfur-binding subunit: G155_03410, G155_18760.
Step 7: Xanthine => Urate. Xanthine + NAD+ + H2O <=> Urate + NADH + H+ (R02103, EC 1.17.1.4). Catalysed by xanthine dehydrogenase YagR molybdenum-binding subunit: G155_03400, G155_18755; xanthine dehydrogenase YagS FAD-binding subunit: G155_03405, G155_18765; xanthine dehydrogenase YagT iron-sulfur-binding subunit: G155_03410, G155_18760.

Reaction sequence 3:
Step 1: IMP => Xanthosine 5'-phosphate. IMP + NAD+ + H2O <=> Xanthosine 5'-phosphate + NADH + H+ (R01130, EC 1.1.1.205). Catalysed by IMP dehydrogenase: G155_08150, G155_08155.
Step 2: Xanthosine 5'-phosphate => GMP. ATP + Xanthosine 5'-phosphate + Ammonia <=> AMP + Diphosphate + GMP (R01230, EC 6.3.5.2). Catalysed by GMP synthase (glutamine-hydrolysing): G155_08210. Alternatively: ATP + Xanthosine 5'-phosphate + L-Glutamine + H2O <=> AMP + Diphosphate + GMP + L-Glutamate (R01231, EC 6.3.5.2). Catalysed by GMP synthase (glutamine-hydrolysing): G155_08210.
Step 3: GMP <=> GDP. ATP + GMP <=> ADP + GDP (R00332, EC 2.7.4.8). Catalysed by guanylate kinase: G155_13900.
Step 4: GDP <=> GTP. ATP + GDP <=> ADP + GTP (R00330, EC 2.7.4.6). Catalysed by nucleoside-diphosphate kinase: G155_19610.

Reaction sequence 4:
Step 1: IMP => N6-(1,2-Dicarboxyethyl)-AMP. GTP + IMP + L-Aspartate <=> GDP + Orthophosphate + N6-(1,2-Dicarboxyethyl)-AMP (R01135, EC 6.3.4.4). Catalysed by adenylosuccinate synthase: G155_03825.
Step 2: N6-(1,2-Dicarboxyethyl)-AMP => AMP. N6-(1,2-Dicarboxyethyl)-AMP <=> Fumarate + AMP (R01083, EC 4.3.2.2). Catalysed by adenylosuccinate lyase: G155_05215.
Step 3: AMP <=> ADP. ATP + AMP <=> 2 ADP (R00127, EC 2.7.4.3). Catalysed by adenylate kinase: G155_07415.
Step 4: ADP <=> ATP. ATP + NDP <=> ADP + Nucleoside triphosphate (R00331, EC 2.7.4.6). Catalysed by nucleoside-diphosphate kinase: G155_19610.

Reaction sequence 5:
Step 1: ADP => dADP. dADP + Thioredoxin disulfide + H2O <=> Thioredoxin + ADP (R02017, EC 1.17.4.1). Catalysed by ribonucleoside-diphosphate reductase alpha chain: G155_11020; ribonucleoside-diphosphate reductase beta chain: G155_11110, G155_01420.
Step 2: dADP <=> dATP. ATP + dADP <=> ADP + dATP (R01137, EC 2.7.4.6). Catalysed by nucleoside-diphosphate kinase: G155_19610.
Step 3: New starting compound: GDP => dGDP. dGDP + Thioredoxin disulfide + H2O <=> GDP + Thioredoxin (R02019, EC 1.17.4.1). Catalysed by ribonucleoside-diphosphate reductase alpha chain: G155_11020; ribonucleoside-diphosphate reductase beta chain: G155_11110, G155_01420.
Step 4: dGDP <=> dGTP. ATP + dGDP <=> ADP + dGTP (R01857, EC 2.7.4.6). Catalysed by nucleoside-diphosphate kinase: G155_19610.
Step 5: New starting compound: CDP => dCDP. dCDP + Thioredoxin disulfide + H2O <=> Thioredoxin + CDP (R02024, EC 1.17.4.1). Catalysed by ribonucleoside-diphosphate reductase alpha chain: G155_11020; ribonucleoside-diphosphate reductase beta chain: G155_11110, G155_01420.
Step 6: dCDP => dCTP. ATP + dCDP <=> ADP + dCTP (R02326, EC 2.7.4.6). Catalysed by nucleoside-diphosphate kinase: G155_19610.
Step 7: New starting compound: UDP => dUDP. dUDP + Thioredoxin disulfide + H2O <=> Thioredoxin + UDP (R02018, EC 1.17.4.1). Catalysed by ribonucleoside-diphosphate reductase alpha chain: G155_11020; ribonucleoside-diphosphate reductase beta chain: G155_11110, G155_01420.
Step 8: dUDP => dUTP. ATP + dUDP <=> ADP + dUTP (R02331, EC 2.7.4.6). Catalysed by nucleoside-diphosphate kinase: G155_19610.

Reaction sequence 6 (genes listed for only part of it):
Step 1: GMP => Guanosine. GMP + H2O <=> Guanosine + Orthophosphate (R01227, EC 3.1.3.5). Catalysed by 5'-nucleotidase: G155_11810.
Step 2: Guanosine <=> Guanine. Guanosine + Orthophosphate <=> Guanine + alpha-D-Ribose 1-phosphate (R02147, EC 2.4.2.1). Catalysed by purine-nucleoside phosphorylase: G155_08870; purine-nucleoside/S-methyl-5'-thioadenosine phosphorylase / adenosine deaminase: G155_18015; purine/pyrimidine-nucleoside phosphorylase: G155_25230.
Step 3: Guanine => Xanthine. Reaction R01676. No gene is listed for this step.
Step 4: Xanthine => Urate. Reaction R02103 (G155_03400, G155_18755, G155_03405, G155_18765, G155_03410, G155_18760), as in step 7 of reaction sequence 2.

Further reactions:
* 5-Hydroxy-2-oxo-4-ureido-2,5-dihydro-1H-imidazole-5-carboxylate => (S)-Allantoin. 5-Hydroxy-2-oxo-4-ureido-2,5-dihydro-1H-imidazole-5-carboxylate <=> (S)-Allantoin + CO2 (R06604, EC 4.1.1.97). Catalysed by 2-oxo-4-hydroxy-4-carboxy-5-ureidoimidazoline decarboxylase: G155_26980.
* (S)-Allantoin <=> Allantoate. (S)-Allantoin + H2O <=> Allantoate (R02425, EC 3.5.2.5). Catalysed by allantoinase: G155_15520.
* D-Ribose 5-phosphate => 5-Phospho-alpha-D-ribose 1-diphosphate. ATP + D-Ribose 5-phosphate <=> AMP + 5-Phospho-alpha-D-ribose 1-diphosphate (R01049, EC 2.7.6.1). Catalysed by ribose-phosphate pyrophosphokinase: G155_23980.
* 1-(5'-Phosphoribosyl)-5-amino-4-imidazolecarboxamide <=> 5-Amino-4-imidazolecarboxyamide. 1-(5'-Phosphoribosyl)-5-amino-4-imidazolecarboxamide + Diphosphate <=> 5-Amino-4-imidazolecarboxyamide + 5-Phospho-alpha-D-ribose 1-diphosphate (R04378, EC 2.4.2.7). Catalysed by adenine phosphoribosyltransferase: G155_13495.
* Hypoxanthine => IMP. IMP + Diphosphate <=> Hypoxanthine + 5-Phospho-alpha-D-ribose 1-diphosphate (R01132, EC 2.4.2.8). Catalysed by hypoxanthine phosphoribosyltransferase: G155_26955.
* Adenine <=> Deoxyadenosine. Deoxyadenosine + Orthophosphate <=> Adenine + 2-Deoxy-D-ribose 1-phosphate (R02557, EC 2.4.2.1). Catalysed by purine-nucleoside phosphorylase: G155_08870.
* dAMP <=> dADP. ATP + dAMP <=> ADP + dADP (R01547, EC 2.7.4.3). Catalysed by adenylate kinase: G155_07415.
* dAMP <=> Deoxyadenosine. dAMP + H2O <=> Deoxyadenosine + Orthophosphate (R02088, EC 3.1.3.5). Catalysed by 5'-nucleotidase: G155_11810.
* Deoxyadenosine => Deoxyinosine. Deoxyadenosine + H2O <=> Deoxyinosine + Ammonia (R02556, EC 3.5.4.4). Catalysed by adenosine deaminase: G155_08810.
* Deoxyinosine <=> Hypoxanthine. Deoxyinosine + Orthophosphate <=> Hypoxanthine + 2-Deoxy-D-ribose 1-phosphate (R02748, EC 2.4.2.1). Catalysed by purine-nucleoside phosphorylase: G155_08870.
* AMP <=> Adenine. AMP + Diphosphate <=> Adenine + 5-Phospho-alpha-D-ribose 1-diphosphate (R00190, EC 2.4.2.7). Catalysed by adenine phosphoribosyltransferase: G155_13495.
* Inosine => Hypoxanthine. Inosine + H2O <=> Hypoxanthine + D-Ribose (R01770, EC 3.2.2.1). Catalysed by purine nucleosidase: G155_08255.
* Adenosine <=> AMP. ATP + Adenosine <=> ADP + AMP (R00185, EC 2.7.1.20). Catalysed by adenosine kinase: G155_18260.
* Adenosine => Adenine. Adenosine + H2O <=> Adenine + D-Ribose (R01245, EC 3.2.2.1). Catalysed by purine nucleosidase: G155_08255.
* Adenosine <=> Adenine. Adenosine + Orthophosphate <=> Adenine + alpha-D-Ribose 1-phosphate (R01561, EC 2.4.2.1). Catalysed by purine-nucleoside phosphorylase: G155_08870; purine-nucleoside/S-methyl-5'-thioadenosine phosphorylase / adenosine deaminase: G155_18015; purine/pyrimidine-nucleoside phosphorylase: G155_25230.
* Xanthine => Xanthosine 5'-phosphate. Xanthosine 5'-phosphate + Diphosphate <=> Xanthine + 5-Phospho-alpha-D-ribose 1-diphosphate (R02142, EC 2.4.2.8). Catalysed by hypoxanthine phosphoribosyltransferase: G155_26955.
* Xanthosine 5'-phosphate => Xanthosine. Xanthosine 5'-phosphate + H2O <=> Xanthosine + Orthophosphate (R02719, EC 3.1.3.5). Catalysed by 5'-nucleotidase: G155_11810.
* Xanthosine => Xanthine. Xanthosine + H2O <=> Xanthine + D-Ribose (R02143, EC 3.2.2.1). Catalysed by purine nucleosidase: G155_08255.
* Xanthosine <=> Xanthine. Xanthosine + Orthophosphate <=> Xanthine + alpha-D-Ribose 1-phosphate (R02297, EC 2.4.2.1). Catalysed by purine-nucleoside phosphorylase: G155_08870; purine/pyrimidine-nucleoside phosphorylase: G155_25230.
* (S)-Allantoin <=> (R)(-)-Allantoin (R03925, EC 5.1.99.3). Catalysed by allantoin racemase: G155_15530.
* (S)-Ureidoglycine => (S)-Ureidoglycolate. (S)-Ureidoglycine + H2O <=> (S)-Ureidoglycolate + Ammonia (R05554, EC 3.5.3.26). Catalysed by (S)-ureidoglycine aminohydrolase: G155_15535.
* Urea => HCO3- + Ammonia. Urea + 2 H2O <=> HCO3- + 2 Ammonia (R13420, EC 3.5.1.5). Catalysed by urease subunit alpha: ureC (G155_16475); urease subunit beta: ureB (G155_16480); urease subunit gamma: G155_16485.
* ADP => P1,P4-Bis(5'-adenosyl)tetraphosphate. ADP + ATP <=> Orthophosphate + P1,P4-Bis(5'-adenosyl)tetraphosphate (R00126, EC 2.7.7.53). Catalysed by ATP adenylyltransferase: G155_13335.
* ATP => AMP. ATP + H2O <=> AMP + Diphosphate (R00087, EC 3.6.1.9). Catalysed by nucleoside triphosphate diphosphatase: G155_23905.
* ATP => 3',5'-Cyclic AMP. ATP <=> 3',5'-Cyclic AMP + Diphosphate (R00089, EC 4.6.1.1). Catalysed by adenylate cyclase: G155_21755, G155_18840, G155_27180, G155_14850, G155_20770, G155_29685.
* GMP => IMP. IMP + Ammonia + NADP+ <=> GMP + NADPH + H+ (R01134, EC 1.7.1.7). Catalysed by GMP reductase: G155_16515.
* Guanosine => Guanine. Guanosine + H2O <=> Guanine + D-Ribose (R01677, EC 3.2.2.1). Catalysed by purine nucleosidase: G155_08255.
* Guanine => GMP. GMP + Diphosphate <=> Guanine + 5-Phospho-alpha-D-ribose 1-diphosphate (R01229, EC 2.4.2.8). Catalysed by hypoxanthine phosphoribosyltransferase: G155_26955.
* dGTP => dGMP. dGTP + H2O <=> dGMP + Diphosphate (R01855, EC 3.6.1.-). Catalysed by XTP/dITP diphosphohydrolase: G155_21110.
* dGMP <=> Deoxyguanosine. dGMP + H2O <=> Deoxyguanosine + Orthophosphate (R01968, EC 3.1.3.5). Catalysed by 5'-nucleotidase: G155_11810.
* dGMP <=> dGDP. ATP + dGMP <=> ADP + dGDP (R02090, EC 2.7.4.8). Catalysed by guanylate kinase: G155_13900.
* N6-Succino-2-amino-2'-deoxyadenylate => dZMP. N6-Succino-2-amino-2'-deoxyadenylate <=> dZMP + Fumarate (R12851, EC 4.3.2.2). Catalysed by adenylosuccinate lyase: G155_05215.
* dZMP => dZDP. dZMP + ATP <=> dZDP + ADP (R12852, EC 2.7.4.8). Catalysed by guanylate kinase: G155_13900.
* dZDP => dZTP. dZDP + ATP <=> dZTP + ADP (R12853, EC 2.7.4.6). Catalysed by nucleoside-diphosphate kinase: G155_19610.
* Deoxyguanosine <=> Guanine. Deoxyguanosine + Orthophosphate <=> Guanine + 2-Deoxy-D-ribose 1-phosphate (R01969, EC 2.4.2.1). Catalysed by purine-nucleoside phosphorylase: G155_08870.
* dGTP => Deoxyguanosine. dGTP + H2O <=> Deoxyguanosine + Triphosphate (R01856, EC 3.1.5.1). Catalysed by dGTPase: G155_19075.
* GTP => GMP. GTP + H2O <=> GMP + Diphosphate (R00426, EC 3.6.1.9). Catalysed by nucleoside triphosphate diphosphatase: G155_23905.
* GTP => Guanosine 3'-diphosphate 5'-triphosphate. ATP + GTP <=> AMP + Guanosine 3'-diphosphate 5'-triphosphate (R00429, EC 2.7.6.5). Catalysed by GTP diphosphokinase / guanosine-3',5'-bis(diphosphate) 3'-diphosphatase: G155_13500.
* Guanosine 3'-diphosphate 5'-triphosphate <=> Guanosine 3',5'-bis(diphosphate). Guanosine 3'-diphosphate 5'-triphosphate + H2O <=> Guanosine 3',5'-bis(diphosphate) + Orthophosphate (R03409, EC 3.6.1.11, 3.6.1.40). Catalysed by exopolyphosphatase / guanosine-5'-triphosphate,3'-diphosphate pyrophosphatase: G155_04010, G155_23860, G155_25715.
* Guanosine 3',5'-bis(diphosphate) <=> GDP. Guanosine 3',5'-bis(diphosphate) + H2O <=> GDP + Diphosphate (R00336, EC 3.1.7.2). Catalysed by GTP diphosphokinase / guanosine-3',5'-bis(diphosphate) 3'-diphosphatase: G155_13500.
* GTP => 3',5'-Cyclic GMP. GTP <=> 3',5'-Cyclic GMP + Diphosphate (R00434, EC 4.6.1.1). Catalysed by adenylate cyclase: G155_21755, G155_18840, G155_27180, G155_14850, G155_20770, G155_29685.
* IDP <=> ITP. ATP + IDP <=> ADP + ITP (R00722, EC 2.7.4.6). Catalysed by nucleoside-diphosphate kinase: G155_19610.
* ITP => IMP. ITP + H2O <=> IMP + Diphosphate (R00720, EC 3.6.1.66). Catalysed by XTP/dITP diphosphohydrolase: G155_21110; nucleoside triphosphate diphosphatase: G155_23905.
* alpha-D-Ribose 1-phosphate <=> D-Ribose 5-phosphate (R01057, EC 5.4.2.2). Catalysed by phosphoglucomutase: G155_10405.
* XTP => Xanthosine 5'-phosphate. XTP + H2O <=> Xanthosine 5'-phosphate + Diphosphate (R02720, EC 3.6.1.66). Catalysed by XTP/dITP diphosphohydrolase: G155_21110.
* dIDP <=> dITP. ATP + dIDP <=> ADP + dITP (R03530, EC 2.7.4.6). Catalysed by nucleoside-diphosphate kinase: G155_19610.
* dITP => 2'-Deoxyinosine 5'-phosphate. dITP + H2O <=> 2'-Deoxyinosine 5'-phosphate + Diphosphate (R03531, EC 3.6.1.66). Catalysed by XTP/dITP diphosphohydrolase: G155_21110.
* Sulfate => Adenylyl sulfate. ATP + Sulfate <=> Diphosphate + Adenylyl sulfate (R00529, EC 2.7.7.4). Catalysed by bifunctional enzyme CysN/CysC: G155_03105, G155_21515; sulfate adenylyltransferase subunit 2: G155_03110, G155_21520.
* Adenylyl sulfate => 3'-Phosphoadenylyl sulfate. ATP + Adenylyl sulfate <=> ADP + 3'-Phosphoadenylyl sulfate (R00509, EC 2.7.1.25). Catalysed by bifunctional enzyme CysN/CysC: G155_03105, G155_21515.
* Adenylyl sulfate => P1,P4-Bis(5'-adenosyl)tetraphosphate. Adenylyl sulfate + ATP <=> Sulfate + P1,P4-Bis(5'-adenosyl)tetraphosphate (R01618, EC 2.7.7.53). Catalysed by ATP adenylyltransferase: G155_13335.

This pathway is Purine metabolism - Mycobacterium sp. VKM Ac-1817D.
KEGG pathway myv00230
Class: Metabolism > Nucleotide metabolism

Modules complete in this genome:
* De novo purine biosynthesis, PRPP + glutamine => IMP (M00048)
* Adenine ribonucleotide biosynthesis, IMP => ADP,ATP (M00049)
* Guanine ribonucleotide biosynthesis, IMP => GDP,GTP (M00050)
* Deoxyribonucleotide biosynthesis, ADP/GDP/CDP/UDP => dATP/dGTP/dCTP/dUTP (M00053)
* PRPP biosynthesis, ribose-5P => PRPP (M00005)
* Adenine ribonucleotide degradation, AMP => Urate (M00958)
